Amino sugar and nucleotide sugar metabolism in Clostridium stercorarium subsp. stercorarium (strain ATCC 35414 / DSM 8532 / NCIMB 11754)
Subsystem of Path2Models BMID000000142170, a genome-scale metabolic model of Clostridium stercorarium subsp. stercorarium (strain ATCC 35414 / DSM 8532 / NCIMB 11754). It holds 32 reactions and 33 genes.
The model assigns no subsystems; reactions are grouped by the KEGG pathway of their KEGG reaction, so a group may be only a fragment of its pathway. Arrows are two-way because the pipeline did not curate directions.

- H(+) + GDP-4-dehydro-6-deoxy-alpha-D-mannose(2-) + NADPH <-> GDP-beta-L-fucose(2-) + NADP(+) in the intracellular. GDP-L-fucose:NADP+ 4-oxidoreductase (3,5-epimerizing) (EC 1.1.1.271), encoded by Cst_c15660.
- H(+) + UDP-N-acetyl-3-O-(1-carboxylatovinyl)-alpha-D-glucosamine + NADPH <-> NADP(+) + UDP-N-acetyl-alpha-D-muramate in the intracellular. UDP-N-acetylmuramate:NADP+ oxidoreductase (EC 1.1.1.158), encoded by Cst_c14150.
- H(+) + NADH(2-) + UDP-N-acetyl-3-O-(1-carboxylatovinyl)-alpha-D-glucosamine <-> UDP-N-acetyl-alpha-D-muramate + NAD(+) in the intracellular. UDP-N-acetylmuramate:NADP+ oxidoreductase (EC 1.1.1.158), encoded by Cst_c14150.
- H2O + 2 NAD(+) + UDP-N-acetyl-alpha-D-galactosamine <-> 2 H(+) + H(+) + 2 NADH(2-) + UDP-N-2-acetamido-2-deoxy-alpha-D-glucuronate in the intracellular. R06894 (EC 1.1.1.-), encoded by Cst_c01660.
- H2O + GDP-4-dehydro-6-deoxy-alpha-D-mannose(2-) <-> GDP-alpha-D-mannose in the intracellular. GDP-mannose 4,6-hydro-lyase (GDP-4-dehydro-6-deoxy-D-mannose-forming) (EC 4.2.1.47), encoded by Cst_c15650.
- H(+) + GTP + alpha-D-mannose 1-phosphate(2-) <-> diphosphate(3-) + GDP-alpha-D-mannose in the intracellular. GTP:alpha-D-mannose-1-phosphate guanylyltransferase (EC 2.7.7.13), encoded by Cst_c00690.
- H(+) + GDP-alpha-D-mannose + phosphate <-> H(+) + GDP(2-) + alpha-D-mannose 1-phosphate(2-) in the intracellular. GDP:D-mannose-1-phosphate guanylyltransferase (EC 2.7.7.22), encoded by Cst_c00690.
- H(+) + diphosphate(3-) + UDP-D-glucose(2-) <-> H(+) + UTP (3-) + alpha-D-glucose 1-phosphate(2-) in the intracellular. UTP:alpha-D-glucose-1-phosphate uridylyltransferase (EC 2.7.7.9), encoded by Cst_c03280.
- alpha-D-glucose 6-phosphate(2-) <-> alpha-D-glucose 1-phosphate(2-) in the intracellular. alpha-D-Glucose 1-phosphate 1,6-phosphomutase (EC 5.4.2.10, 5.4.2.2, 5.4.2.5, 5.4.2.6, 5.4.2.8), encoded by Cst_c14620.
- alpha-D-galactose 1-phosphate(2-) + UDP-D-glucose(2-) <-> alpha-D-glucose 1-phosphate(2-) + UDP-alpha-D-galactose in the intracellular. UDP-glucose:alpha-D-galactose-1-phosphate uridylyltransferase (EC 2.7.7.12), encoded by Cst_c22870.
- H(+) + ATP + alpha-D-glucose 1-phosphate(2-) <-> diphosphate(3-) + ADP-D-glucose in the intracellular. ATP:alpha-D-glucose-1-phosphate adenylyltransferase (EC 2.7.7.27), encoded by Cst_c20530 or Cst_c20540.
- H(+) + diphosphate(3-) + UDP-N-acetyl-alpha-D-glucosamine(2-) <-> H(+) + UTP (3-) + N-acetyl-alpha-D-glucosamine 1-phosphate(2-) in the intracellular. UTP:N-acetyl-alpha-D-glucosamine-1-phosphate uridylyltransferase (EC 2.7.7.23), encoded by Cst_c25010.
- H(+) + CoA + N-acetyl-alpha-D-glucosamine 1-phosphate(2-) <-> acetyl-CoA(4-) + alpha-D-glucosamine 1-phosphate(1-) in the intracellular. Acetyl-CoA:D-glucosamine-1-phosphate N-acetyltransferase (EC 2.3.1.157), encoded by Cst_c25010.
- H(+) + CoA + N-acetyl-D-glucosamine 6-phosphate <-> acetyl-CoA(4-) + 2-ammonio-2-deoxy-D-glucopyranose 6-phosphate(1-) in the intracellular. acetyl-CoA:D-glucosamine-6-phosphate N-acetyltransferase (EC 2.3.1.4), encoded by Cst_c19960 or Cst_c27450.
- L-glutamine zwitterion + beta-D-fructofuranose 6-phosphate(2-) <-> 2-ammonio-2-deoxy-D-glucopyranose 6-phosphate(1-) + L-glutamate in the intracellular. L-glutamine:D-fructose-6-phosphate isomerase (deaminating) (EC 2.6.1.16), encoded by Cst_c18180 or Cst_c11390 or Cst_c19900 or Cst_c27530.
- H2O + 2-ammonio-2-deoxy-D-glucopyranose 6-phosphate(1-) <-> NH4(+) + beta-D-fructofuranose 6-phosphate(2-) in the intracellular. D-glucosamine-6-phosphate aminohydrolase (ketol isomerizing) (EC 3.5.99.6), encoded by Cst_c19900 or Cst_c27530 or Cst_c11390 or Cst_c18180.
- beta-D-fructofuranose 6-phosphate(2-) <-> alpha-D-glucose 6-phosphate(2-) in the intracellular. alpha-D-Glucose 6-phosphate ketol-isomerase (EC 5.3.1.9), encoded by Cst_c11030.
- H(+) + alpha-D-glucose 6-phosphate(2-) + ADP <-> ATP + alpha-D-glucose in the intracellular. ATP:alpha-D-glucose 6-phosphotransferase (EC 2.7.1.1, 2.7.1.2), encoded by Cst_c02940.
- an oligophosphate + alpha-D-glucose <-> an oligophosphate + alpha-D-glucose 6-phosphate(2-) in the intracellular. Polyphosphate:D-glucose 6-phosphotransferase (EC 2.7.1.63), encoded by Cst_c02940.
- beta-D-fructofuranose 6-phosphate(2-) <-> D-mannopyranose 6-phosphate(2-) in the intracellular. D-mannose-6-phosphate aldose-ketose-isomerase (EC 5.3.1.8), encoded by Cst_c12050.
- H2O + N-acetyl-D-glucosamine 6-phosphate <-> acetate + 2-ammonio-2-deoxy-D-glucopyranose 6-phosphate(1-) in the intracellular. N-Acetyl-D-glucosamine-6-phosphate amidohydrolase (EC 3.5.1.25), encoded by Cst_c19960 or Cst_c27450.
- alpha-D-glucosamine 1-phosphate(1-) <-> 2-ammonio-2-deoxy-D-glucopyranose 6-phosphate(1-) in the intracellular. D-Glucosamine 1-phosphate 1,6-phosphomutase (EC 5.4.2.10, 5.4.2.2), encoded by Cst_c11120.
- H(+) + diphosphate(3-) + UDP-alpha-D-galactose <-> H(+) + UTP (3-) + alpha-D-galactose 1-phosphate(2-) in the intracellular. UTP:alpha-D-galactose-1-phosphate uridylyltransferase (EC 2.7.7.10), encoded by Cst_c22870.
- H(+) + alpha-D-galactose 1-phosphate(2-) + ADP <-> ATP + D-galactopyranose in the intracellular. ATP:D-galactose 1-phosphotransferase (EC 2.7.1.6), encoded by Cst_c22860.
- UDP-D-glucose(2-) <-> UDP-alpha-D-galactose in the intracellular. UDP-glucose 4-epimerase (EC 5.1.3.2), encoded by Cst_c22850.
- H2O + UDP-N-acetyl-alpha-D-glucosamine(2-) <-> H(+) + UDP + N-acetyl-alpha-D-mannosamine in the intracellular. UDP-N-acetyl-D-glucosamine 2-epimerase (EC 3.2.1.-, 3.2.1.183, 5.1.3.14), encoded by Cst_c25600.
- N-acetyl-alpha-D-mannosamine <-> N-acetyl-D-glucosamine in the intracellular. D-Mannitol:NAD+ 2-oxidoreductase (EC 5.-.-.-, 5.1.3.8), encoded by Cst_c27550.
- N,N'-diacetylchitobiose + H2O <-> 2 N-acetyl-D-glucosamine in the intracellular. chitobiose N-acetylglucosaminohydrolase (EC 3.2.1.52), encoded by Cst_c13470.
- UDP-N-acetyl-alpha-D-glucosamine(2-) <-> UDP-N-acetyl-alpha-D-mannosamine in the intracellular. UDP-N-acetyl-D-glucosamine 2-epimerase (EC 5.1.3.14), encoded by Cst_c25600.
- UDP-N-acetyl-alpha-D-glucosamine(2-) + phosphoenolpyruvate <-> UDP-N-acetyl-3-O-(1-carboxylatovinyl)-alpha-D-glucosamine + phosphate in the intracellular. Phosphoenolpyruvate:UDP-N-acetyl-D-glucosamine 1-carboxyvinyl-transferase (EC 2.5.1.7), encoded by Cst_c03720 or Cst_c21770 or Cst_c27580.
- H2O + 1,4-beta-D-Xylan <-> D-xylose + 1,4-beta-D-Xylan in the intracellular. D-xylose xylohydrolase (EC 3.2.1.37), encoded by Cst_c08910 or Cst_c25520.
- H2O + Arabinan <-> L-arabinopyranose + Arabinan in the intracellular. alpha-L-arabinan arabinofuranohydrolase (EC 3.2.1.55), encoded by Cst_c06040 or Cst_c07100 or Cst_c25520.

Genes: Cst_c11030, Cst_c14620, Cst_c02940, Cst_c03280, Cst_c12050, Cst_c15660, Cst_c15650, Cst_c00690, Cst_c22850, Cst_c22870, Cst_c22860, Cst_c18180, Cst_c11390, Cst_c19900, Cst_c27530, Cst_c08910, Cst_c25520, Cst_c20530, Cst_c20540, Cst_c25010, Cst_c25600, Cst_c19960, Cst_c27450, Cst_c11120, Cst_c03720, Cst_c21770, Cst_c27580, Cst_c14150, Cst_c27550, Cst_c13470, Cst_c01660, Cst_c06040, Cst_c07100